AGORA2 Helicobacter pylori Hp A 27: Glutamate metabolism
Organism: Helicobacter pylori Hp A 27
7 reactions and 8 genes.
Reactions are grouped by the subsystem they have in other AGORA2 strains.

1. glutamate racemase (GLUR), EC 5.1.1.3
   D-Glutamate <=> L-glutamate  (cytoplasm)
   Genes: 992057.3.527.peg

2. ATP:L-glutamate 1-phosphotransferase (G1PT)
   ATP + L-glutamate + H+ <=> ADP + L-Glutamyl 1-phosphate  (cytoplasm)
   Genes: DV47_RS08890 or WP_000880031.1

3. Glutamine Synthetase (GLNS), EC 6.3.1.2
   ATP + L-glutamate + Ammonium => ADP + L-glutamine + H+ + phosphate  (cytoplasm)
   Genes: 992057.3.492_18.peg

4. Glutamate Decarboxylase (GLUDC), EC 4.1.1.15
   L-glutamate + H+ => 4-Aminobutanoate + CO2  (cytoplasm)
   Genes: DV47_RS07270 or WP_001158590.1

5. glutamate dehydrogenase (NADP) (GLUDy), EC 1.4.1.4
   L-glutamate + H2O + NADP+ <=> 2-Oxoglutarate + H+ + NADPH + Ammonium  (cytoplasm)
   Genes: 992057.3.1026_8.peg

6. 1-pyrroline-5-carboxylate dehydrogenase (P5CD), EC 1.5.1.12
   1-Pyrroline-5-carboxylate + 2 H2O + NAD+ => L-glutamate + H+ + NADH  (cytoplasm)
   Genes: DV47_RS10380

7. 1-pyrroline-5-carboxylate dehydrogenase (PUTA3), EC 1.5.1.12
   L-Glutamate 5-semialdehyde + H2O + NAD+ => L-glutamate + 2 H+ + NADH  (cytoplasm)
   Genes: DV47_RS10380

Genes: DV47_RS08890, WP_000880031.1, 992057.3.492_18.peg, DV47_RS07270, WP_001158590.1, 992057.3.1026_8.peg, 992057.3.527.peg, DV47_RS10380